Biosynthesis of secondary metabolites - Rugamonas sp. DEMB1 (part 3 of 3)
KEGG pathway rug01110
Organism: Rugamonas sp. DEMB1 (Prokaryotes > Bacteria > Betaproteobacteria > Rugamonas)
Derived from the reference map by orthology, which does not show that the pathway is active here.

[Further reactions]
  2-Oxo-5-methylthiopentanoic acid <=> Homomethionine. 2-Oxo-5-methylthiopentanoic acid + L-Amino acid <=> Homomethionine + 2-Oxo acid (R08622, EC 2.6.1.-). Catalysed by branched-chain amino acid aminotransferase: QC826_11560.
  L-Homocysteine <=> L-Methionine. 5-Methyltetrahydropteroyltri-L-glutamate + L-Homocysteine <=> Tetrahydropteroyltri-L-glutamate + L-Methionine (R04405, EC 2.1.1.14). Catalysed by 5-methyltetrahydropteroyltriglutamate--homocysteine methyltransferase: metE (QC826_28695).
  D-Glycerate <=> 2-Phospho-D-glycerate. D-Glycerate + ATP <=> 2-Phospho-D-glycerate + ADP (R08572, EC 2.7.1.165). Catalysed by glycerate 2-kinase: QC826_10730, QC826_14330.
  2-Phospho-D-glycerate <=> Phosphoenolpyruvate. 2-Phospho-D-glycerate <=> Phosphoenolpyruvate + H2O (R00658, EC 4.2.1.11). Catalysed by enolase 1/2/3: eno (QC826_05950).
  2-Phospho-D-glycerate <=> 3-Phospho-D-glycerate (R01518, EC 5.4.2.11). Catalysed by 2,3-bisphosphoglycerate-dependent phosphoglycerate mutase: gpmA (QC826_28095).
  Ammonia <=> L-Glutamine. L-Glutamine + H2O <=> L-Glutamate + Ammonia (R00256, EC 6.3.5.5). Catalysed by carbamoyl-phosphate synthase large subunit: carB.
  L-Proline <=> (S)-1-Pyrroline-5-carboxylate. L-Proline + NAD+ <=> (S)-1-Pyrroline-5-carboxylate + NADH + H+ (R01248, EC 1.5.1.2). Catalysed by pyrroline-5-carboxylate reductase: proC (QC826_24520).
  L-Proline <=> (S)-1-Pyrroline-5-carboxylate. L-Proline + NADP+ <=> (S)-1-Pyrroline-5-carboxylate + NADPH + H+ (R01251, EC 1.5.1.2). Catalysed by pyrroline-5-carboxylate reductase: proC.
  L-Proline <=> (S)-1-Pyrroline-5-carboxylate. L-Proline + Quinone <=> (S)-1-Pyrroline-5-carboxylate + Hydroquinone (R01253, EC 1.5.5.2). Catalysed by proline dehydrogenase: QC826_22360.
  Links D-Glyceraldehyde and D-Glycerate. D-Glyceraldehyde + NAD+ + H2O <=> D-Glycerate + NADH + H+ (R01752, EC 1.2.1.3). Catalysed by aldehyde dehydrogenase (NAD+): QC826_17975.
  Links Triacylglycerol and 1,2-Diacyl-sn-glycerol. Triacylglycerol + H2O <=> 1,2-Diacyl-sn-glycerol + Fatty acid (R02250, EC 3.1.1.3). Catalysed by triacylglycerol lipase: QC826_11610.
  CDP-diacylglycerol <=> Phosphatidylserine. CDP-diacylglycerol + L-Serine <=> CMP + Phosphatidylserine (R01800, EC 2.7.8.8). Catalysed by CDP-diacylglycerol---serine O-phosphatidyltransferase: pssA (QC826_07900), pssA (QC826_31020).
  Phosphatidylserine <=> Phosphatidylethanolamine. Phosphatidylserine <=> Phosphatidylethanolamine + CO2 (R02055, EC 4.1.1.65). Catalysed by phosphatidylserine decarboxylase: asd (QC826_10385).
  Phosphatidate <=> CDP-diacylglycerol. CTP + Phosphatidate <=> Diphosphate + CDP-diacylglycerol (R01799, EC 2.7.7.41). Catalysed by phosphatidate cytidylyltransferase: QC826_16305.
  Phosphatidate <=> 1-Acyl-sn-glycerol 3-phosphate. Phosphatidate + CoA <=> 1-Acyl-sn-glycerol 3-phosphate + Acyl-CoA (R02241, EC 2.3.1.51). Catalysed by 1-acyl-sn-glycerol-3-phosphate acyltransferase: QC826_02965.
  Phosphatidylcholine <=> 1,2-Diacyl-sn-glycerol. Phosphatidylcholine + H2O <=> 1,2-Diacyl-sn-glycerol + Choline phosphate (R01312, EC 3.1.4.3). Catalysed by phospholipase C: QC826_25925.
  1,2-Diacyl-sn-glycerol <=> Phosphatidate. ATP + 1,2-Diacyl-sn-glycerol <=> ADP + Phosphatidate (R02240, EC 2.7.1.107). Catalysed by diacylglycerol kinase (ATP): QC826_04990.
  Links Triacylglycerol and 1,2-Diacyl-sn-glycerol. Triacylglycerol + CoA <=> 1,2-Diacyl-sn-glycerol + Acyl-CoA (R02251, EC 2.3.1.20). Catalysed by wax synthase / diacylglycerol O-acyltransferase: QC826_11865.
  Phosphatidylethanolamine <=> 1,2-Diacyl-sn-glycerol. Phosphatidylethanolamine + H2O <=> 1,2-Diacyl-sn-glycerol + Ethanolamine phosphate (R02052, EC 3.1.4.3). Catalysed by phospholipase C: QC826_25925.
  ADP <=> ATP. ATP + NDP <=> ADP + Nucleoside triphosphate (R00331, EC 2.7.4.6). Catalysed by nucleoside-diphosphate kinase: ndk (QC826_07375).
  L-Glutamate 5-semialdehyde <=> L-Glutamyl 5-phosphate. L-Glutamate 5-semialdehyde + Orthophosphate + NADP+ <=> L-Glutamyl 5-phosphate + NADPH + H+ (R03313, EC 1.2.1.41). Catalysed by glutamate-5-semialdehyde dehydrogenase: QC826_00780.
  N-Acetyl-L-glutamate 5-semialdehyde <=> N-Acetyl-L-glutamate 5-phosphate. N-Acetyl-L-glutamate 5-semialdehyde + Orthophosphate + NADP+ <=> N-Acetyl-L-glutamate 5-phosphate + NADPH + H+ (R03443, EC 1.2.1.38). Catalysed by N-acetyl-gamma-glutamyl-phosphate reductase: argC (QC826_24820).
  S-Adenosylmethioninamine + Putrescine <=> Spermidine. S-Adenosylmethioninamine + Putrescine <=> 5'-Methylthioadenosine + Spermidine (R01920, EC 2.5.1.16). Catalysed by spermidine synthase: QC826_18675.
  sn-Glycerol 3-phosphate <=> Glycerone phosphate. sn-Glycerol 3-phosphate + NAD+ <=> Glycerone phosphate + NADH + H+ (R00842, EC 1.1.1.94). Catalysed by glycerol-3-phosphate dehydrogenase (NAD(P)+): QC826_28120.
  sn-Glycerol 3-phosphate <=> Glycerone phosphate. sn-Glycerol 3-phosphate + NADP+ <=> Glycerone phosphate + NADPH + H+ (R00844, EC 1.1.1.94). Catalysed by glycerol-3-phosphate dehydrogenase (NAD(P)+): QC826_28120.
  sn-Glycerol 3-phosphate <=> Glycerone phosphate. sn-Glycerol 3-phosphate + FAD <=> Glycerone phosphate + FADH2 (R00848, EC 1.1.5.3). Catalysed by glycerol-3-phosphate dehydrogenase: QC826_08680, glpD (QC826_11640).
  sn-Glycerol 3-phosphate <=> 1-Acyl-sn-glycerol 3-phosphate. Acyl phosphate + sn-Glycerol 3-phosphate <=> 1-Acyl-sn-glycerol 3-phosphate + Orthophosphate (R12241, EC 2.3.1.275). Catalysed by acyl phosphate:glycerol-3-phosphate acyltransferase: plsY (QC826_03300).
  D-Ribulose 5-phosphate <=> D-Xylulose 5-phosphate (R01529, EC 5.1.3.1). Catalysed by ribulose-phosphate 3-epimerase: rpe (QC826_25520).
  2-Polyprenyl-6-methoxyphenol <=> 2-Polyprenyl-6-methoxy-1,4-benzoquinone. 2-Polyprenyl-6-methoxyphenol + Oxygen <=> 2-Polyprenyl-6-methoxy-1,4-benzoquinone + H2O (R08773, EC 1.14.13.-). Catalysed by 2-octaprenyl-6-methoxyphenol hydroxylase: QC826_00640.
  2-Polyprenyl-6-methoxy-1,4-benzoquinone <=> 2-Polyprenyl-3-methyl-6-methoxy-1,4-benzoquinone. 2-Polyprenyl-6-methoxy-1,4-benzoquinone + S-Adenosyl-L-methionine <=> 2-Polyprenyl-3-methyl-6-methoxy-1,4-benzoquinone + S-Adenosyl-L-homocysteine (R08774). Catalysed by demethylmenaquinone methyltransferase / 2-methoxy-6-polyprenyl-1,4-benzoquinol methylase: ubiE.
  2-Polyprenyl-3-methyl-6-methoxy-1,4-benzoquinone <=> 2-Polyprenyl-3-methyl-5-hydroxy-6-methoxy-1,4-benzoquinone. 2-Polyprenyl-3-methyl-6-methoxy-1,4-benzoquinone + Reduced acceptor + Oxygen <=> 2-Polyprenyl-3-methyl-5-hydroxy-6-methoxy-1,4-benzoquinone + Acceptor + H2O (R08775, EC 1.14.13.-). Catalysed by 3-demethoxyubiquinol 3-hydroxylase: coq7.
  D-Fructose 6-phosphate <=> D-Fructose 1,6-bisphosphate. ATP + D-Fructose 6-phosphate <=> ADP + D-Fructose 1,6-bisphosphate (R00756, EC 2.7.1.11). Catalysed by ATP-dependent phosphofructokinase / diphosphate-dependent phosphofructokinase: QC826_01470.
  D-Fructose 1,6-bisphosphate <=> Glycerone phosphate + D-Glyceraldehyde 3-phosphate (R01068, EC 4.1.2.13). Catalysed by fructose-bisphosphate aldolase, class II: fba (QC826_01605).
  D-Glyceraldehyde 3-phosphate <=> Glycerone phosphate (R01015, EC 5.3.1.1). Catalysed by triosephosphate isomerase (TIM): tpiA (QC826_08090).
  D-Glyceraldehyde 3-phosphate <=> 3-Phospho-D-glyceroyl phosphate. D-Glyceraldehyde 3-phosphate + Orthophosphate + NAD+ <=> 3-Phospho-D-glyceroyl phosphate + NADH + H+ (R01061, EC 1.2.1.12). Catalysed by glyceraldehyde 3-phosphate dehydrogenase (phosphorylating): gap (QC826_23290).
  D-Glyceraldehyde 3-phosphate + D-Fructose 6-phosphate <=> D-Erythrose 4-phosphate + D-Xylulose 5-phosphate. D-Fructose 6-phosphate + D-Glyceraldehyde 3-phosphate <=> D-Erythrose 4-phosphate + D-Xylulose 5-phosphate (R01067, EC 2.2.1.1). Catalysed by transketolase: tkt (QC826_23295), QC826_30685, QC826_30690.
  D-Glyceraldehyde 3-phosphate + Sedoheptulose 7-phosphate <=> D-Xylulose 5-phosphate + D-Ribose 5-phosphate. Sedoheptulose 7-phosphate + D-Glyceraldehyde 3-phosphate <=> D-Ribose 5-phosphate + D-Xylulose 5-phosphate (R01641, EC 2.2.1.1). Catalysed by transketolase: tkt, QC826_30685, QC826_30690.
  D-Ribose 5-phosphate <=> 5-Phospho-alpha-D-ribose 1-diphosphate. ATP + D-Ribose 5-phosphate <=> AMP + 5-Phospho-alpha-D-ribose 1-diphosphate (R01049, EC 2.7.6.1). Catalysed by ribose-phosphate pyrophosphokinase: QC826_26950.
  D-Ribose 5-phosphate <=> D-Ribulose 5-phosphate (R01056, EC 5.3.1.6). Catalysed by ribose 5-phosphate isomerase A: rpiA (QC826_05740).
  D-Glyceraldehyde 3-phosphate + Sedoheptulose 7-phosphate <=> D-Erythrose 4-phosphate + D-Fructose 6-phosphate. Sedoheptulose 7-phosphate + D-Glyceraldehyde 3-phosphate <=> D-Erythrose 4-phosphate + D-Fructose 6-phosphate (R08575, EC 2.2.1.2). Catalysed by transaldolase: tal (QC826_05675).
  D-Fructose 6-phosphate <=> D-Fructose 1,6-bisphosphate. D-Fructose 1,6-bisphosphate + H2O <=> D-Fructose 6-phosphate + Orthophosphate (R00762, EC 3.1.3.11). Catalysed by fructose-1,6-bisphosphatase I: QC826_03970.
  D-Fructose 6-phosphate <=> D-Fructose 1,6-bisphosphate. Diphosphate + D-Fructose 6-phosphate <=> Orthophosphate + D-Fructose 1,6-bisphosphate (R00764, EC 2.7.1.90). Catalysed by ATP-dependent phosphofructokinase / diphosphate-dependent phosphofructokinase: QC826_01470.
  L-2-Aminoadipate <=> 2-Oxoadipate. L-2-Aminoadipate + 2-Oxoglutarate <=> 2-Oxoadipate + L-Glutamate (R01939, EC 2.6.1.39). Catalysed by 2-aminoadipate transaminase: QC826_08695.
  2-Oxoadipate <=> Glutaryl-CoA. 2-Oxoadipate + CoA + NAD+ <=> Glutaryl-CoA + CO2 + NADH + H+ (R01933, EC 1.2.1.-). Catalysed by dihydrolipoyl dehydrogenase: lpdA, QC826_30295; 2-oxoglutarate dehydrogenase E2 component (dihydrolipoamide succinyltransferase): odhB.
  Glutaryl-CoA <=> Crotonoyl-CoA. Glutaryl-CoA + Electron-transferring flavoprotein <=> Crotonoyl-CoA + Reduced electron-transferring flavoprotein + CO2 (R02488, EC 1.3.8.6). Catalysed by glutaryl-CoA dehydrogenase: QC826_01655.
  Indole <=> L-Tryptophan. L-Serine + Indole <=> L-Tryptophan + H2O (R00674, EC 4.2.1.20). Catalysed by tryptophan synthase beta chain: trpB.
  L-Arginine <=> Urea + L-Ornithine. L-Arginine + H2O <=> L-Ornithine + Urea (R00551, EC 3.5.3.1). Catalysed by arginase: QC826_25870.
  L-Arginine <=> Agmatine. L-Arginine <=> Agmatine + CO2 (R00566, EC 4.1.1.19). Catalysed by arginine decarboxylase: QC826_15025.
  Agmatine <=> Putrescine. Agmatine + H2O <=> Putrescine + Urea (R01157, EC 3.5.3.11). Catalysed by agmatinase: speB (QC826_06420).
  Prephenate <=> 3-(4-Hydroxyphenyl)pyruvate. Prephenate + NAD+ <=> 3-(4-Hydroxyphenyl)pyruvate + CO2 + NADH + H+ (R01728, EC 1.3.1.12). Catalysed by prephenate dehydrogenase: QC826_21860.
  Isocitrate <=> Oxalosuccinate. Isocitrate + NADP+ <=> Oxalosuccinate + NADPH + H+ (R01899, EC 1.1.1.42). Catalysed by isocitrate dehydrogenase: icd (QC826_21170).
  Oxalosuccinate <=> 2-Oxoglutarate. Oxalosuccinate <=> 2-Oxoglutarate + CO2 (R00268, EC 1.1.1.42). Catalysed by isocitrate dehydrogenase: icd.
  (S)-Malate <=> Fumarate. (S)-Malate <=> Fumarate + H2O (R01082, EC 4.2.1.2). Catalysed by fumarate hydratase, class I: QC826_22855.
  D-Glucose 1-phosphate <=> alpha-D-Glucose 6-phosphate (R00959, EC 5.4.2.2). Catalysed by phosphoglucomutase: QC826_04395; phosphomannomutase / phosphoglucomutase: QC826_02935.
  alpha-D-Glucose 6-phosphate <=> beta-D-Glucose 6-phosphate (R02739, EC 5.1.3.15, 5.3.1.9). Catalysed by glucose-6-phosphate 1-epimerase: QC826_03180; glucose-6-phosphate isomerase: pgi (QC826_05705).
  beta-D-Glucose 6-phosphate <=> D-Glucono-1,5-lactone 6-phosphate. beta-D-Glucose 6-phosphate + NADP+ <=> D-Glucono-1,5-lactone 6-phosphate + NADPH + H+ (R02736, EC 1.1.1.363, 1.1.1.49). Catalysed by glucose-6-phosphate 1-dehydrogenase: zwf (QC826_05695).
  beta-D-Glucose 6-phosphate <=> D-Glucono-1,5-lactone 6-phosphate. beta-D-Glucose 6-phosphate + NAD+ <=> D-Glucono-1,5-lactone 6-phosphate + NADH + H+ (R10907, EC 1.1.1.363). Catalysed by glucose-6-phosphate 1-dehydrogenase: zwf.
  alpha-D-Glucose 6-phosphate <=> beta-D-Fructose 6-phosphate (R02740, EC 5.3.1.9). Catalysed by glucose-6-phosphate isomerase: pgi.
  alpha-D-Glucose 6-phosphate <=> D-Fructose 6-phosphate (R13199, EC 5.3.1.9). Catalysed by glucose-6-phosphate isomerase: pgi.
  D-Glucose 1-phosphate <=> D-Glucose 6-phosphate (R08639, EC 5.4.2.2). Catalysed by phosphoglucomutase: QC826_04395; phosphomannomutase / phosphoglucomutase: QC826_02935.
  D-Glucose 6-phosphate <=> D-Glucose. ATP + D-Glucose <=> ADP + D-Glucose 6-phosphate (R00299, EC 2.7.1.2). Catalysed by glucokinase: QC826_04485, QC826_21580, QC826_23160.
  D-Gluconic acid <=> 6-Phospho-D-gluconate. ATP + D-Gluconic acid <=> ADP + 6-Phospho-D-gluconate (R01737, EC 2.7.1.12). Catalysed by gluconokinase: QC826_16135.
  D-Glucose 6-phosphate <=> D-Fructose 6-phosphate (R00771, EC 5.3.1.9). Catalysed by glucose-6-phosphate isomerase: pgi.
  1D-myo-Inositol 3-phosphate <=> myo-Inositol. 1D-myo-Inositol 3-phosphate + H2O <=> myo-Inositol + Orthophosphate (R01187, EC 3.1.3.25). Catalysed by myo-inositol-1(or 4)-monophosphatase: QC826_12535, QC826_19030, QC826_19220.
  myo-Inositol <=> 2,4,6/3,5-Pentahydroxycyclohexanone. myo-Inositol + NAD+ <=> 2,4,6/3,5-Pentahydroxycyclohexanone + NADH + H+ (R01183, EC 1.1.1.18). Catalysed by myo-inositol 2-dehydrogenase / D-chiro-inositol 1-dehydrogenase: iolG (QC826_26135).
  Starch <=> D-Glucose 1-phosphate. Starch + Orthophosphate <=> Amylose + D-Glucose 1-phosphate (R02111, EC 2.4.1.1). Catalysed by pullulanase: QC826_04410.
  Starch <=> Maltose + Dextrin. Starch <=> Dextrin + Maltose (R02112, EC 3.2.1.1). Catalysed by alpha-amylase: QC826_04400.
  Maltodextrin <=> Maltose. Maltodextrin + H2O <=> Maltose (R11262, EC 3.2.1.1). Catalysed by alpha-amylase: QC826_04400.
  alpha,alpha-Trehalose <=> D-Glucose. alpha,alpha-Trehalose + Orthophosphate <=> D-Glucose + beta-D-Glucose 1-phosphate (R02727, EC 2.4.1.64). Catalysed by alpha,alpha-trehalose phosphorylase: QC826_28350.
  Succinate <=> Succinyl-CoA. ATP + Succinate + CoA <=> ADP + Orthophosphate + Succinyl-CoA (R00405, EC 6.2.1.5). Catalysed by succinyl-CoA synthetase alpha subunit: sucD (QC826_01530); succinyl-CoA synthetase beta subunit: sucC (QC826_01525).
  Succinate <=> Fumarate. Quinone + Succinate <=> Hydroquinone + Fumarate (R02164, EC 1.3.5.1). Catalysed by succinate dehydrogenase flavoprotein subunit: sdhA (QC826_07195); succinate dehydrogenase iron-sulfur subunit: QC826_07200; succinate dehydrogenase cytochrome b subunit: sdhC (QC826_07185); succinate dehydrogenase membrane anchor subunit: sdhD (QC826_07190).
  L-Threonine <=> 2-Oxobutanoate. L-Threonine <=> 2-Oxobutanoate + Ammonia (R00996, EC 4.3.1.19). Catalysed by threonine dehydratase: ilvA; L-serine/L-threonine ammonia-lyase: QC826_11530.
  Penicillin <=> 6-Aminopenicillanate. Penicillin + H2O <=> Carboxylate + 6-Aminopenicillanate (R02170, EC 3.5.1.11). Catalysed by penicillin G amidase: QC826_17355.
  Fe-coproporphyrin III <=> Coproporphyrin III. Fe-coproporphyrin III + 2 H+ <=> Coproporphyrin III + Fe2+ (R11329, EC 4.99.1.9). Catalysed by protoporphyrin/coproporphyrin ferrochelatase: hemH.
  Aminofructose 6-phosphate <=> Iminoerythrose 4-phosphate. Aminofructose 6-phosphate + D-Ribose 5-phosphate <=> Iminoerythrose 4-phosphate + Sedoheptulose 7-phosphate (R06590, EC 2.2.1.1). Catalysed by transketolase: tkt, QC826_30685, QC826_30690.
  AMP <=> ADP. ATP + AMP <=> 2 ADP (R00127, EC 2.7.4.3). Catalysed by adenylate kinase: adk (QC826_21540).
  IMP <=> 1-(5'-Phosphoribosyl)-5-formamido-4-imidazolecarboxamide. IMP + H2O <=> 1-(5'-Phosphoribosyl)-5-formamido-4-imidazolecarboxamide (R01127, EC 3.5.4.10). Catalysed by phosphoribosylaminoimidazolecarboxamide formyltransferase / IMP cyclohydrolase: purH (QC826_24765).
  IMP <=> Xanthosine 5'-phosphate. IMP + NAD+ + H2O <=> Xanthosine 5'-phosphate + NADH + H+ (R01130, EC 1.1.1.205). Catalysed by IMP dehydrogenase: guaB (QC826_16120).
  Xanthosine 5'-phosphate <=> Xanthine. Xanthosine 5'-phosphate + Diphosphate <=> Xanthine + 5-Phospho-alpha-D-ribose 1-diphosphate (R02142, EC 2.4.2.8). Catalysed by hypoxanthine phosphoribosyltransferase: QC826_28890.
  Xanthosine 5'-phosphate <=> Xanthosine. Xanthosine 5'-phosphate + H2O <=> Xanthosine + Orthophosphate (R02719, EC 3.1.3.5). Catalysed by 5'-nucleotidase: QC826_11565, QC826_23955.
  Xanthosine <=> Xanthine. Xanthosine + Orthophosphate <=> Xanthine + alpha-D-Ribose 1-phosphate (R02297, EC 2.4.2.1). Catalysed by purine/pyrimidine-nucleoside phosphorylase: QC826_20860.
  L-Asparagine <=> L-Aspartate. L-Asparagine + H2O <=> L-Aspartate + Ammonia (R00485, EC 3.5.1.1). Catalysed by L-asparaginase: QC826_30525.
  Sulfate <=> Adenylyl sulfate. ATP + Sulfate <=> Diphosphate + Adenylyl sulfate (R00529, EC 2.7.7.4). Catalysed by sulfate adenylyltransferase subunit 1: QC826_21000; sulfate adenylyltransferase subunit 2: cysD (QC826_20995).
  L-Asparagine <=> L-Aspartate. ATP + L-Aspartate + L-Glutamine + H2O <=> AMP + Diphosphate + L-Asparagine + L-Glutamate (R00578, EC 6.3.5.4). Catalysed by asparagine synthase (glutamine-hydrolysing): QC826_13150, QC826_15770, QC826_29500.
  Ethanol <=> Acetaldehyde. Ethanol + NAD+ <=> Acetaldehyde + NADH + H+ (R00754, EC 1.1.1.1). Catalysed by S-(hydroxymethyl)glutathione dehydrogenase / alcohol dehydrogenase: QC826_24670; alcohol dehydrogenase, propanol-preferring: QC826_09550, QC826_11885.
  L-Leucine <=> 4-Methyl-2-oxopentanoate. L-Leucine + 2-Oxoglutarate <=> 4-Methyl-2-oxopentanoate + L-Glutamate (R01090, EC 2.6.1.42). Catalysed by branched-chain amino acid aminotransferase: QC826_11560.
  Butanoyl-CoA <=> Crotonoyl-CoA. Butanoyl-CoA + FAD <=> FADH2 + Crotonoyl-CoA (R01175, EC 1.3.8.1, 1.3.8.7). Catalysed by butyryl-CoA dehydrogenase: QC826_30000; acyl-CoA dehydrogenase: QC826_11230, QC826_21455, QC826_23545.
  alpha-D-Glucose <=> beta-D-Glucose (R01602, EC 5.1.3.3). Catalysed by aldose 1-epimerase: QC826_17430.
  beta-D-Glucose <=> beta-D-Glucose 6-phosphate. ATP + beta-D-Glucose <=> ADP + beta-D-Glucose 6-phosphate (R01600, EC 2.7.1.2). Catalysed by glucokinase: QC826_04485, QC826_21580, QC826_23160.
  Apo-[acyl-carrier protein] <=> Acyl-carrier protein. CoA + Apo-[acyl-carrier protein] <=> Adenosine 3',5'-bisphosphate + Acyl-carrier protein (R01625, EC 2.7.8.7). Catalysed by holo-[acyl-carrier protein] synthase: acpS (QC826_09275).
  alpha-D-Glucose <=> alpha-D-Glucose 6-phosphate. ATP + alpha-D-Glucose <=> ADP + alpha-D-Glucose 6-phosphate (R01786, EC 2.7.1.2). Catalysed by glucokinase: QC826_04485, QC826_21580, QC826_23160.
  Prunasin <=> Mandelonitrile. Prunasin + H2O <=> Mandelonitrile + D-Glucose (R02558, EC 3.2.1.21). Catalysed by beta-glucosidase: QC826_26295.
  Long-chain alcohol <=> Wax ester. Long-chain acyl-CoA + Long-chain alcohol <=> CoA + Wax ester (R13459, EC 2.3.1.75). Catalysed by wax synthase / diacylglycerol O-acyltransferase: QC826_11865.
  Prunasin <=> Amygdalin. Prunasin + D-Glucose <=> Amygdalin + H2O (R02985, EC 3.2.1.21). Catalysed by beta-glucosidase: QC826_26295.
  (S)-2-Methylbutanoyl-CoA <=> 2-Methylbut-2-enoyl-CoA. (S)-2-Methylbutanoyl-CoA + Acceptor <=> 2-Methylbut-2-enoyl-CoA + Reduced acceptor (R03172, EC 1.3.8.1, 1.3.8.7). Catalysed by butyryl-CoA dehydrogenase: QC826_30000; acyl-CoA dehydrogenase: QC826_11230, QC826_21455, QC826_23545.
  5-Phosphoribosylamine <=> 5'-Phosphoribosylglycinamide. ATP + 5-Phosphoribosylamine + Glycine <=> ADP + Orthophosphate + 5'-Phosphoribosylglycinamide (R04144, EC 6.3.4.13). Catalysed by phosphoribosylamine---glycine ligase: purD (QC826_03925).
  5'-Phosphoribosylglycinamide <=> 5'-Phosphoribosyl-N-formylglycinamide. 10-Formyltetrahydrofolate + 5'-Phosphoribosylglycinamide <=> Tetrahydrofolate + 5'-Phosphoribosyl-N-formylglycinamide (R04325, EC 2.1.2.2). Catalysed by phosphoribosylglycinamide formyltransferase 1: purN (QC826_04875).
  5'-Phosphoribosyl-N-formylglycinamide <=> 2-(Formamido)-N1-(5'-phosphoribosyl)acetamidine. ATP + 5'-Phosphoribosyl-N-formylglycinamide + L-Glutamine + H2O <=> ADP + Orthophosphate + 2-(Formamido)-N1-(5'-phosphoribosyl)acetamidine + L-Glutamate (R04463, EC 6.3.5.3). Catalysed by phosphoribosylformylglycinamidine synthase: purL (QC826_12750).
  2-(Formamido)-N1-(5'-phosphoribosyl)acetamidine <=> Aminoimidazole ribotide. ATP + 2-(Formamido)-N1-(5'-phosphoribosyl)acetamidine <=> ADP + Orthophosphate + Aminoimidazole ribotide (R04208, EC 6.3.3.1). Catalysed by phosphoribosylformylglycinamidine cyclo-ligase: purM (QC826_01440).
  5-Carboxyamino-1-(5-phospho-D-ribosyl)imidazole <=> 1-(5-Phospho-D-ribosyl)-5-amino-4-imidazolecarboxylate (R07405, EC 5.4.99.18). Catalysed by 5-(carboxyamino)imidazole ribonucleotide mutase: purE (QC826_01610).
  1-(5-Phospho-D-ribosyl)-5-amino-4-imidazolecarboxylate <=> 1-(5'-Phosphoribosyl)-5-amino-4-(N-succinocarboxamide)-imidazole. ATP + 1-(5-Phospho-D-ribosyl)-5-amino-4-imidazolecarboxylate + L-Aspartate <=> ADP + Orthophosphate + 1-(5'-Phosphoribosyl)-5-amino-4-(N-succinocarboxamide)-imidazole (R04591, EC 6.3.2.6). Catalysed by phosphoribosylaminoimidazole-succinocarboxamide synthase: QC826_01615.
  1-(5'-Phosphoribosyl)-5-amino-4-imidazolecarboxamide <=> 1-(5'-Phosphoribosyl)-5-formamido-4-imidazolecarboxamide. 10-Formyltetrahydrofolate + 1-(5'-Phosphoribosyl)-5-amino-4-imidazolecarboxamide <=> Tetrahydrofolate + 1-(5'-Phosphoribosyl)-5-formamido-4-imidazolecarboxamide (R04560, EC 2.1.2.3). Catalysed by phosphoribosylaminoimidazolecarboxamide formyltransferase / IMP cyclohydrolase: purH.
  2-Octaprenyl-6-methoxy-1,4-benzoquinone <=> 2-Octaprenyl-3-methyl-6-methoxy-1,4-benzoquinone. 2-Octaprenyl-6-methoxy-1,4-benzoquinone + S-Adenosyl-L-methionine <=> 2-Octaprenyl-3-methyl-6-methoxy-1,4-benzoquinone + S-Adenosyl-L-homocysteine (R04990). Catalysed by demethylmenaquinone methyltransferase / 2-methoxy-6-polyprenyl-1,4-benzoquinol methylase: ubiE.
  Ethanol <=> Acetaldehyde. Ethanol + 2 Ferricytochrome c <=> 2 Ferrocytochrome c + Acetaldehyde + 2 H+ (R05198, EC 1.1.2.8). Catalysed by alcohol dehydrogenase (cytochrome c): QC826_25420.
  2-Octaprenyl-3-methyl-5-hydroxy-6-methoxy-1,4-benzoquinone <=> Ubiquinone-8. 2-Octaprenyl-3-methyl-5-hydroxy-6-methoxy-1,4-benzoquinone + S-Adenosyl-L-methionine <=> Ubiquinone-8 + S-Adenosyl-L-homocysteine (R05614, EC 2.1.1.64). Catalysed by 2-polyprenyl-6-hydroxyphenyl methylase / 3-demethylubiquinone-9 3-methyltransferase: ubiG.
  UDP-glucose <=> D-Glucose 1-phosphate. UTP + D-Glucose 1-phosphate <=> Diphosphate + UDP-glucose (R00289, EC 2.7.7.9). Catalysed by UTP--glucose-1-phosphate uridylyltransferase: galU (QC826_16415).
  D-Fructose <=> D-Fructose 6-phosphate. ATP + D-Fructose <=> ADP + D-Fructose 6-phosphate (R00760, EC 2.7.1.4). Catalysed by fructokinase: QC826_00495, QC826_03840.
  Sucrose <=> D-Fructose. Sucrose + H2O <=> D-Fructose + D-Glucose (R00801, EC 3.2.1.20). Catalysed by alpha-glucosidase: QC826_04480.
  Prephytoene diphosphate <=> all-trans-Phytoene + Diphosphate (R07270, EC 2.5.1.32). Catalysed by 15-cis-phytoene synthase: hpnD.
  Enzyme N6-(dihydrolipoyl)lysine + NAD+ <=> Enzyme N6-(lipoyl)lysine + NADH + H+ (R07618, EC 1.8.1.4). Catalysed by dihydrolipoyl dehydrogenase: lpdA, QC826_30295.

[Other genes on the map]
  QC826_28455: PEP/pyruvate-binding domain-containing protein [K01006; EC 2.7.9.1]
  plsX (QC826_09185): phosphate acyltransferase PlsX [K03621; EC 2.3.1.274]
  QC826_00045: L-iditol 2-dehydrogenase [K08261; EC 1.1.99.21, 1.1.99.22]
  QC826_09610: SCP2 sterol-binding domain-containing protein [K24843]

[Modules complete in this genome]
  Valine/isoleucine biosynthesis, pyruvate => valine / 2-oxobutanoate => isoleucine (M00019)
  Cysteine biosynthesis, serine => cysteine (M00021)
  Shikimate pathway, phosphoenolpyruvate + erythrose-4P => chorismate (M00022)
  Leucine biosynthesis, 2-oxoisovalerate => 2-oxoisocaproate (M00432)

[Related pathways]
  Glycolysis / Gluconeogenesis; Citrate cycle (TCA cycle); Pentose phosphate pathway; Ascorbate and aldarate metabolism; Ubiquinone and other terpenoid-quinone biosynthesis; Arginine biosynthesis; Purine metabolism; Alanine, aspartate and glutamate metabolism; Glycine, serine and threonine metabolism; Monobactam biosynthesis; Cysteine and methionine metabolism; Valine, leucine and isoleucine degradation; Valine, leucine and isoleucine biosynthesis; Lysine biosynthesis; Carbapenem biosynthesis; Prodigiosin biosynthesis; Histidine metabolism; Tryptophan metabolism; Phenylalanine, tyrosine and tryptophan biosynthesis; Novobiocin biosynthesis; Phenazine biosynthesis; Cyanoamino acid metabolism; Starch and sucrose metabolism; Streptomycin biosynthesis; Polyketide sugar unit biosynthesis; Glycerophospholipid metabolism; alpha-Linolenic acid metabolism; Glyoxylate and dicarboxylate metabolism; Butanoate metabolism; Riboflavin metabolism; Pantothenate and CoA biosynthesis; Porphyrin metabolism; Terpenoid backbone biosynthesis; Carotenoid biosynthesis; Biosynthesis of various plant secondary metabolites
